A KEGG organism pathway
Organism: Methylobacterium fujisawaense (Prokaryotes > Bacteria > Alphaproteobacteria > Methylobacterium)
Derived from the reference map by orthology, which does not show that the pathway is active here.
Only part of this genome's gene assignments is listed here.

## Reaction sequence 1 (genes listed for only part of it)
1. Pimeloyl-[acyl-carrier protein] => 8-Amino-7-oxononanoate. Pimeloyl-[acyl-carrier protein] + L-Alanine <=> 8-Amino-7-oxononanoate + Acyl-carrier protein + CO2 (R10124, EC 2.3.1.47). Catalysed by 8-amino-7-oxononanoate synthase: ABC766_04760.
2. New starting compound: Pimeloyl-CoA => 8-Amino-7-oxononanoate. Pimeloyl-CoA + L-Alanine <=> 8-Amino-7-oxononanoate + CoA + CO2 (R03210, EC 2.3.1.47). Catalysed by 8-amino-7-oxononanoate synthase: ABC766_04760.
3. 8-Amino-7-oxononanoate => 7,8-Diaminononanoate. Reaction R03231.
4. 7,8-Diaminononanoate => Dethiobiotin. ATP + 7,8-Diaminononanoate + CO2 <=> ADP + Orthophosphate + Dethiobiotin (R03182, EC 6.3.3.3). Catalysed by dethiobiotin synthetase: bioD (ABC766_05505).
5. Dethiobiotin => Biotin. Dethiobiotin + Sulfur donor + 2 S-Adenosyl-L-methionine + 2 e- + 2 H+ <=> Biotin + 2 L-Methionine + 2 5'-Deoxyadenosine (R01078, EC 2.8.1.6). Catalysed by biotin synthase: bioB (ABC766_13520).

## Reaction sequence 2
1. Octanoyl-[acp] => [Lipoyl-carrier protein E2]-N6-octanoyl-L-lysine. Octanoyl-[acp] + Lipoyl-carrier protein E2 <=> [Lipoyl-carrier protein E2]-N6-octanoyl-L-lysine + Acyl-carrier protein (R12427, EC 2.3.1.181). Catalysed by lipoyl(octanoyl) transferase: lipB (ABC766_20350).
2. [Lipoyl-carrier protein E2]-N6-octanoyl-L-lysine => Enzyme N6-(dihydrolipoyl)lysine. [Lipoyl-carrier protein E2]-N6-octanoyl-L-lysine + [Fe-S] cluster scaffold protein carrying a [4Fe-4S]2+ cluster + 2 S-Adenosyl-L-methionine + 2 Reduced [2Fe-2S] ferredoxin + 8 H+ <=> Enzyme N6-(dihydrolipoyl)lysine + [Fe-S] cluster scaffold protein + 2 Hydrogen sulfide + 4 Fe2+ + 2 L-Methionine + 2 5'-Deoxyadenosine + 2 Oxidized [2Fe-2S] ferredoxin (R12423, EC 2.8.1.8). Catalysed by lipoyl synthase: lipA (ABC766_28945).
3. From the substrate of step 1: Octanoyl-[acp] => [Glycine cleavage system H]-N6-octanoyl-L-lysine. Octanoyl-[acp] + Glycine cleavage system H <=> [Glycine cleavage system H]-N6-octanoyl-L-lysine + Acyl-carrier protein (R12428, EC 2.3.1.181). Catalysed by lipoyl(octanoyl) transferase: lipB.
4. [Glycine cleavage system H]-N6-octanoyl-L-lysine => Dihydrolipoylprotein. [Glycine cleavage system H]-N6-octanoyl-L-lysine + [Fe-S] cluster scaffold protein carrying a [4Fe-4S]2+ cluster + 2 S-Adenosyl-L-methionine + 2 Reduced [2Fe-2S] ferredoxin + 8 H+ <=> Dihydrolipoylprotein + [Fe-S] cluster scaffold protein + 2 Hydrogen sulfide + 4 Fe2+ + 2 L-Methionine + 2 5'-Deoxyadenosine + 2 Oxidized [2Fe-2S] ferredoxin (R12424, EC 2.8.1.8). Catalysed by lipoyl synthase: lipA.

## Reaction sequence 3 (genes listed for only part of it)
1. Pantothenate => D-4'-Phosphopantothenate. ATP + Pantothenate <=> ADP + D-4'-Phosphopantothenate (R03018, EC 2.7.1.33). Catalysed by type I pantothenate kinase: coaA (ABC766_04040).
2. D-4'-Phosphopantothenate => (R)-4'-Phosphopantothenoyl-L-cysteine. Reaction R04230 or R04231.
3. (R)-4'-Phosphopantothenoyl-L-cysteine => Pantetheine 4'-phosphate. Reaction R03269.
4. Pantetheine 4'-phosphate => Dephospho-CoA. ATP + Pantetheine 4'-phosphate <=> Diphosphate + Dephospho-CoA (R03035, EC 2.7.7.3). Catalysed by pantetheine-phosphate adenylyltransferase: coaD (ABC766_29080).
5. Dephospho-CoA => CoA. ATP + Dephospho-CoA <=> ADP + CoA (R00130, EC 2.7.1.24). Catalysed by dephospho-CoA kinase: coaE (ABC766_17650).

## Reaction sequence 4 (genes listed for only part of it)
1. IMP => N6-(1,2-Dicarboxyethyl)-AMP. Reaction R01135.
2. N6-(1,2-Dicarboxyethyl)-AMP => AMP. N6-(1,2-Dicarboxyethyl)-AMP <=> Fumarate + AMP (R01083, EC 4.3.2.2). Catalysed by adenylosuccinate lyase: purB (ABC766_11245).
3. AMP => ADP. Reaction R00127 or R00333.
4. ADP => ATP. ATP + NDP <=> ADP + Nucleoside triphosphate (R00331, EC 2.7.4.6). Catalysed by nucleoside-diphosphate kinase: ndk (ABC766_06835).

## Reaction sequence 5 (genes listed for only part of it)
1. Cob(II)yrinate a,c diamide => Adenosyl cobyrinate a,c diamide. 2 ATP + 2 Cob(II)yrinate a,c diamide + [Reduced NADPH---hemoprotein reductase] <=> 2 Triphosphate + 2 Adenosyl cobyrinate a,c diamide + [Oxidized NADPH---hemoprotein reductase] (R12184, EC 2.5.1.17). Catalysed by cob(I)alamin adenosyltransferase: cobO (ABC766_01755).
2. Adenosyl cobyrinate a,c diamide => Adenosyl cobyrinate hexaamide. Reaction R05225.
3. Adenosyl cobyrinate hexaamide => Adenosyl cobinamide. ATP + Adenosyl cobyrinate hexaamide + (R)-1-Aminopropan-2-ol <=> ADP + Orthophosphate + Adenosyl cobinamide (R07302, EC 6.3.1.10). Catalysed by cobalamin biosynthesis protein CobC: cobD (ABC766_01725); adenosylcobinamide-phosphate synthase: cbiB (ABC766_01730).
4. Adenosyl cobinamide => Adenosyl cobinamide phosphate. Adenosyl cobinamide + ATP <=> Adenosyl cobinamide phosphate + ADP (R05221, EC 2.7.1.156). Catalysed by adenosylcobinamide kinase / adenosylcobinamide-phosphate guanylyltransferase: cobU (ABC766_01760). Alternatively: Adenosyl cobinamide + GTP <=> Adenosyl cobinamide phosphate + GDP (R06558, EC 2.7.1.156). Catalysed by adenosylcobinamide kinase / adenosylcobinamide-phosphate guanylyltransferase: cobU.
- Alternative to steps 3-4: Adenosyl cobyrinate hexaamide => Adenosyl cobinamide phosphate. Adenosyl cobyrinate hexaamide + D-1-Aminopropan-2-ol O-phosphate + ATP <=> Adenosyl cobinamide phosphate + ADP + Orthophosphate (R06529, EC 6.3.1.10). Catalysed by cobalamin biosynthesis protein CobC: cobD; adenosylcobinamide-phosphate synthase: cbiB.
5. Adenosyl cobinamide phosphate => Adenosine-GDP-cobinamide. Adenosyl cobinamide phosphate + GTP <=> Adenosine-GDP-cobinamide + Diphosphate (R05222, EC 2.7.7.62). Catalysed by adenosylcobinamide kinase / adenosylcobinamide-phosphate guanylyltransferase: cobU.
6. New starting compound: Dimethylbenzimidazole => N1-(5-Phospho-alpha-D-ribosyl)-5,6-dimethylbenzimidazole. Nicotinate D-ribonucleotide + Dimethylbenzimidazole <=> Nicotinate + N1-(5-Phospho-alpha-D-ribosyl)-5,6-dimethylbenzimidazole + H+ (R04148, EC 2.4.2.21). Catalysed by nicotinate-nucleotide--dimethylbenzimidazole phosphoribosyltransferase: cobT (ABC766_30520).
7. N1-(5-Phospho-alpha-D-ribosyl)-5,6-dimethylbenzimidazole => alpha-Ribazole. Reaction R04594.
8. Adenosine-GDP-cobinamide + alpha-Ribazole => Cobamide coenzyme. Cobamide coenzyme + GMP <=> Adenosine-GDP-cobinamide + alpha-Ribazole (R05223, EC 2.7.8.26). Catalysed by adenosylcobinamide-GDP ribazoletransferase: cobS (ABC766_30515).

## Reaction sequence 6 (genes listed for only part of it)
1. Uroporphyrinogen III => Precorrin 2. 2 S-Adenosyl-L-methionine + Uroporphyrinogen III <=> 2 S-Adenosyl-L-homocysteine + Precorrin 2 (R03194, EC 2.1.1.107). Catalysed by uroporphyrin-III C-methyltransferase / precorrin-2 dehydrogenase / sirohydrochlorin ferrochelatase: cysG (ABC766_28330).
2. Precorrin 2 => Precorrin 3A. S-Adenosyl-L-methionine + Precorrin 2 <=> S-Adenosyl-L-homocysteine + Precorrin 3A + H+ (R03948, EC 2.1.1.130). Catalysed by precorrin-2/cobalt-factor-2 C20-methyltransferase: ABC766_23910.
3. Precorrin 3A => Precorrin 3B. Precorrin 3A + Oxygen + NADH + H+ <=> Precorrin 3B + NAD+ + H2O (R05217, EC 1.14.13.83). Catalysed by precorrin-3B synthase: cobG (ABC766_23920).
4. Precorrin 3B => Precorrin 4. S-Adenosyl-L-methionine + Precorrin 3B <=> S-Adenosyl-L-homocysteine + Precorrin 4 (R05180, EC 2.1.1.131). Catalysed by precorrin-3B C17-methyltransferase / cobalt-factor III methyltransferase: cobJ (ABC766_23905).
5. Precorrin 4 => Precorrin 5. S-Adenosyl-L-methionine + Precorrin 4 <=> S-Adenosyl-L-homocysteine + Precorrin 5 (R05181, EC 2.1.1.133). Catalysed by precorrin-4/cobalt-precorrin-4 C11-methyltransferase: cobM (ABC766_23885).
6. Precorrin 5 => Precorrin 6X. Precorrin 6X + Acetate + S-Adenosyl-L-homocysteine <=> Precorrin 5 + S-Adenosyl-L-methionine + H2O (R05219, EC 2.1.1.152). Catalysed by precorrin-6A synthase: cobF (ABC766_01385).
7. Precorrin 6X => Precorrin 6Y. Reaction R05150.
8. Precorrin 6Y => Precorrin 8X. 2 S-Adenosyl-L-methionine + Precorrin 6Y <=> 2 S-Adenosyl-L-homocysteine + Precorrin 8X + CO2 (R05149, EC 2.1.1.132). Catalysed by precorrin-6B C5,15-methyltransferase / cobalt-precorrin-6B C5,C15-methyltransferase: cbiE (ABC766_23895).
9. Precorrin 8X => Hydrogenobyrinate. Reaction R05177.
10. Hydrogenobyrinate => Hydrogenobyrinate a,c diamide. Reaction R05224.
11. Hydrogenobyrinate a,c diamide => Cob(II)yrinate a,c diamide. Hydrogenobyrinate a,c diamide + Cobalt ion + ATP + H2O <=> Cob(II)yrinate a,c diamide + Orthophosphate + ADP + H+ (R05227, EC 6.6.1.2). Catalysed by cobaltochelatase CobN: cobN (ABC766_23925); cobaltochelatase CobS: cobS (ABC766_20870); cobaltochelatase CobT: cobT (ABC766_20860).

## Reaction sequence 7 (genes listed for only part of it)
1. Malonyl-[acyl-carrier protein] => Malonyl-[acp] methyl ester. Reaction R09543.
2. Malonyl-[acp] methyl ester => 3-Ketoglutaryl-[acp] methyl ester. Malonyl-[acp] methyl ester + Malonyl-[acyl-carrier protein] <=> 3-Ketoglutaryl-[acp] methyl ester + CO2 + Acyl-carrier protein (R10115, EC 2.3.1.41). Catalysed by 3-oxoacyl-[acyl-carrier-protein] synthase I: fabB (ABC766_26875).
3. 3-Ketoglutaryl-[acp] methyl ester => 3-Hydroxyglutaryl-[acp] methyl ester. 3-Ketoglutaryl-[acp] methyl ester + NADPH + H+ <=> 3-Hydroxyglutaryl-[acp] methyl ester + NADP+ (R10116, EC 1.1.1.100). Catalysed by 3-oxoacyl-[acyl-carrier protein] reductase: fabG (ABC766_30895).
4. 3-Hydroxyglutaryl-[acp] methyl ester => Enoylglutaryl-[acp] methyl ester. Reaction R10117.
5. Enoylglutaryl-[acp] methyl ester => Glutaryl-[acp] methyl ester. Enoylglutaryl-[acp] methyl ester + NADPH + H+ <=> Glutaryl-[acp] methyl ester + NADP+ (R10118, EC 1.3.1.10). Catalysed by enoyl-[acyl-carrier protein] reductase I: fabI (ABC766_11800), fabI (ABC766_26885).
6. Glutaryl-[acp] methyl ester => 3-Ketopimeloyl-[acp] methyl ester. Glutaryl-[acp] methyl ester + Malonyl-[acyl-carrier protein] <=> 3-Ketopimeloyl-[acp] methyl ester + CO2 + Acyl-carrier protein (R10119, EC 2.3.1.41). Catalysed by 3-oxoacyl-[acyl-carrier-protein] synthase I: fabB.
7. 3-Ketopimeloyl-[acp] methyl ester => 3-Hydroxypimeloyl-[acp] methyl ester. 3-Ketopimeloyl-[acp] methyl ester + NADPH + H+ <=> 3-Hydroxypimeloyl-[acp] methyl ester + NADP+ (R10120, EC 1.1.1.100). Catalysed by 3-oxoacyl-[acyl-carrier protein] reductase: fabG.
8. 3-Hydroxypimeloyl-[acp] methyl ester => Enoylpimeloyl-[acp] methyl ester. Reaction R10121.
9. Enoylpimeloyl-[acp] methyl ester => Pimeloyl-[acyl-carrier protein] methyl ester. Enoylpimeloyl-[acp] methyl ester + NADPH + H+ <=> Pimeloyl-[acyl-carrier protein] methyl ester + NADP+ (R10122, EC 1.3.1.10). Catalysed by enoyl-[acyl-carrier protein] reductase I: fabI.
10. Pimeloyl-[acyl-carrier protein] methyl ester => Pimeloyl-[acyl-carrier protein]. Reaction R09725.

## Reaction sequence 8 (genes listed for only part of it)
1. L-Glutamine => Carbamoyl phosphate. 2 ATP + L-Glutamine + HCO3- + H2O <=> 2 ADP + Orthophosphate + L-Glutamate + Carbamoyl phosphate (R00575, EC 6.3.5.5). Catalysed by carbamoyl-phosphate synthase large subunit: carB (ABC766_06420); carbamoyl-phosphate synthase small subunit: carA (ABC766_06405).
2. Carbamoyl phosphate => N-Carbamoyl-L-aspartate. Reaction R01397.
3. N-Carbamoyl-L-aspartate => (S)-Dihydroorotate. (S)-Dihydroorotate + H2O <=> N-Carbamoyl-L-aspartate (R01993, EC 3.5.2.3). Catalysed by dihydroorotase: ABC766_17150.
4. (S)-Dihydroorotate => Orotate. (S)-Dihydroorotate + Quinone <=> Orotate + Hydroquinone (R01868, EC 1.3.5.2). Catalysed by dihydroorotate dehydrogenase: ABC766_06530.
5. Orotate + 5-Phospho-alpha-D-ribose 1-diphosphate => Orotidine 5'-phosphate. Orotidine 5'-phosphate + Diphosphate <=> Orotate + 5-Phospho-alpha-D-ribose 1-diphosphate (R01870, EC 2.4.2.10). Catalysed by orotate phosphoribosyltransferase: ABC766_12845.
6. Orotidine 5'-phosphate => UMP. Orotidine 5'-phosphate <=> UMP + CO2 (R00965, EC 4.1.1.23). Catalysed by orotidine-5'-phosphate decarboxylase: pyrF (ABC766_31590).

## Reaction sequence 9 (genes listed for only part of it)
1. L-Glutamate => L-Glutamyl-tRNA(Glu). Reaction R05578.
2. L-Glutamyl-tRNA(Glu) => (S)-4-Amino-5-oxopentanoate. Reaction R04109.
3. (S)-4-Amino-5-oxopentanoate => 5-Aminolevulinate. Reaction R02272.
4. 5-Aminolevulinate => Porphobilinogen. 2 5-Aminolevulinate <=> Porphobilinogen + 2 H2O (R00036, EC 4.2.1.24). Catalysed by porphobilinogen synthase: hemB (ABC766_11265).
5. Porphobilinogen => Hydroxymethylbilane. 4 Porphobilinogen + H2O <=> Hydroxymethylbilane + 4 Ammonia (R00084, EC 2.5.1.61). Catalysed by hydroxymethylbilane synthase: hemC (ABC766_26110).
6. Hydroxymethylbilane => Uroporphyrinogen III. Reaction R03165.
7. Uroporphyrinogen III => Coproporphyrinogen III. Reaction R03197.
8. Coproporphyrinogen III => Protoporphyrinogen IX. Coproporphyrinogen III + Oxygen <=> Protoporphyrinogen IX + 2 CO2 + 2 H2O (R03220, EC 1.3.3.3). Catalysed by coproporphyrinogen III oxidase: hemF (ABC766_15145).
9. Protoporphyrinogen IX => Protoporphyrin. Protoporphyrinogen IX + 3 Acceptor <=> Protoporphyrin + 3 Reduced acceptor (R12605, EC 1.3.99.-). Catalysed by protoporphyrinogen IX oxidase: hemJ (ABC766_17595).
10. Protoporphyrin => Heme. Protoporphyrin + Fe2+ <=> Heme + 2 H+ (R00310, EC 4.98.1.1). Catalysed by protoporphyrin/coproporphyrin ferrochelatase: hemH (ABC766_05525).

## Reaction sequence 10 (genes listed for only part of it)
1. L-Glutamyl-tRNA(Glu) => (S)-4-Amino-5-oxopentanoate. Reaction R04109.
2. (S)-4-Amino-5-oxopentanoate => 5-Aminolevulinate. Reaction R02272.
3. 5-Aminolevulinate => Porphobilinogen. Reaction R00036 (hemB), as in step 4 of reaction sequence 9.
4. Porphobilinogen => Hydroxymethylbilane. Reaction R00084 (hemC), as in step 5 of reaction sequence 9.
5. Hydroxymethylbilane => Uroporphyrinogen III. Reaction R03165.
6. Uroporphyrinogen III => Precorrin 2. Reaction R03194 (cysG), as in step 1 of reaction sequence 6.
7. Precorrin 2 => Sirohydrochlorin. Precorrin 2 + NAD+ <=> Sirohydrochlorin + NADH + H+ (R03947, EC 1.3.1.76). Catalysed by uroporphyrin-III C-methyltransferase / precorrin-2 dehydrogenase / sirohydrochlorin ferrochelatase: cysG.
8. Sirohydrochlorin => Siroheme. Siroheme + 2 H+ <=> Fe2+ + Sirohydrochlorin (R02864, EC 4.99.1.4). Catalysed by uroporphyrin-III C-methyltransferase / precorrin-2 dehydrogenase / sirohydrochlorin ferrochelatase: cysG.

## Reaction sequence 11 (genes listed for only part of it)
1. UMP <=> UDP. ATP + UMP <=> ADP + UDP (R00158, EC 2.7.4.22). Catalysed by uridylate kinase: pyrH (ABC766_22115).
2. UDP <=> UTP. ATP + UDP <=> ADP + UTP (R00156, EC 2.7.4.6). Catalysed by nucleoside-diphosphate kinase: ndk.
3. UTP => CTP. Reaction R00571 or R00573.
4. CTP <=> CDP. ATP + CDP <=> ADP + CTP (R00570, EC 2.7.4.6). Catalysed by nucleoside-diphosphate kinase: ndk.

## Reaction sequence 12 (genes listed for only part of it)
1. Tetrahydrofolate => 5,10-Methylenetetrahydrofolate. 5,10-Methylenetetrahydrofolate + Glycine + H2O <=> Tetrahydrofolate + L-Serine (R00945, EC 2.1.2.1). Catalysed by glycine hydroxymethyltransferase: glyA (ABC766_19585).
2. 5,10-Methylenetetrahydrofolate <=> 5,10-Methenyltetrahydrofolate. Reaction R01220.
3. 5,10-Methenyltetrahydrofolate <=> 10-Formyltetrahydrofolate. 5,10-Methenyltetrahydrofolate + H2O <=> 10-Formyltetrahydrofolate + H+ (R01655, EC 3.5.4.9). Catalysed by methenyltetrahydrofolate cyclohydrolase: fchA (ABC766_21025).
4. 10-Formyltetrahydrofolate => Tetrahydrofolate. Tetrahydrofolate + Formate + ATP <=> ADP + Orthophosphate + 10-Formyltetrahydrofolate (R00943, EC 6.3.4.3). Catalysed by formate--tetrahydrofolate ligase: ABC766_18365.

## Reaction sequence 13 (genes listed for only part of it)
1. Glycine + NAD+ => ADP-5-ethyl-4-methylthiazole-2-carboxylate. Reaction R12026.
2. ADP-5-ethyl-4-methylthiazole-2-carboxylate => 2-(2-Carboxy-4-methylthiazol-5-yl)ethyl phosphate. Reaction R10711.
3. New starting compound: Aminoimidazole ribotide => 4-Amino-2-methyl-5-(phosphooxymethyl)pyrimidine. Aminoimidazole ribotide + S-Adenosyl-L-methionine <=> 4-Amino-2-methyl-5-(phosphooxymethyl)pyrimidine + 5'-Deoxyadenosine + L-Methionine + Formate + CO (R03472, EC 4.1.99.17). Catalysed by phosphomethylpyrimidine synthase: thiC (ABC766_23580).
4. 4-Amino-2-methyl-5-(phosphooxymethyl)pyrimidine => 4-Amino-5-hydroxymethyl-2-methylpyrimidine diphosphate. ATP + 4-Amino-2-methyl-5-(phosphooxymethyl)pyrimidine <=> ADP + 4-Amino-5-hydroxymethyl-2-methylpyrimidine diphosphate (R04509, EC 2.7.4.7). Catalysed by hydroxymethylpyrimidine/phosphomethylpyrimidine kinase: thiD (ABC766_30590).
5. 4-Amino-5-hydroxymethyl-2-methylpyrimidine diphosphate + 2-(2-Carboxy-4-methylthiazol-5-yl)ethyl phosphate => Thiamin monophosphate. Reaction R10712.
6. Thiamin monophosphate => Thiamin diphosphate. ATP + Thiamin monophosphate <=> ADP + Thiamin diphosphate (R00617, EC 2.7.4.16). Catalysed by thiamine-monophosphate kinase: thiL (ABC766_19460).

## Further reactions
- Cobalt-sirohydrochlorin => Cobalt-factor III. Cobalt-sirohydrochlorin + S-Adenosyl-L-methionine <=> Cobalt-factor III + S-Adenosyl-L-homocysteine (R05808, EC 2.1.1.151). Catalysed by precorrin-2/cobalt-factor-2 C20-methyltransferase: ABC766_23910.
- Cobalt-factor III => Cobalt-precorrin 4. S-Adenosyl-L-methionine + Cobalt-factor III + Reduced acceptor <=> S-Adenosyl-L-homocysteine + Cobalt-precorrin 4 + Acceptor (R11580, EC 2.1.1.272). Catalysed by precorrin-3B C17-methyltransferase / cobalt-factor III methyltransferase: cobJ.
- Cobalt-precorrin 4 => Cobalt-precorrin 5A. Cobalt-precorrin 4 + S-Adenosyl-L-methionine <=> Cobalt-precorrin 5A + S-Adenosyl-L-homocysteine (R05810, EC 2.1.1.271). Catalysed by precorrin-4/cobalt-precorrin-4 C11-methyltransferase: cobM.
- Cobalt-dihydro-precorrin 6 => Cobalt-precorrin 7. Cobalt-dihydro-precorrin 6 + S-Adenosyl-L-methionine <=> Cobalt-precorrin 7 + S-Adenosyl-L-homocysteine + CO2 (R07774, EC 2.1.1.196). Catalysed by precorrin-6B C5,15-methyltransferase / cobalt-precorrin-6B C5,C15-methyltransferase: cbiE.
- Cobalt-precorrin 7 => Cobalt-precorrin 8. Cobalt-precorrin 7 + S-Adenosyl-L-methionine <=> Cobalt-precorrin 8 + S-Adenosyl-L-homocysteine (R07775, EC 2.1.1.289). Catalysed by precorrin-6B C5,15-methyltransferase / cobalt-precorrin-6B C5,C15-methyltransferase: cbiE.
- GTP => 2,5-Diamino-6-(5-phospho-D-ribosylamino)pyrimidin-4(3H)-one. GTP + 4 H2O <=> Formate + 2,5-Diamino-6-(5-phospho-D-ribosylamino)pyrimidin-4(3H)-one + 2 Orthophosphate (R00425, EC 3.5.4.25). Catalysed by 3,4-dihydroxy 2-butanone 4-phosphate synthase / GTP cyclohydrolase II: ribB (ABC766_26520).
- 2,5-Diamino-6-(5-phospho-D-ribosylamino)pyrimidin-4(3H)-one => 5-Amino-6-(5'-phosphoribosylamino)uracil. 2,5-Diamino-6-(5-phospho-D-ribosylamino)pyrimidin-4(3H)-one + H2O <=> 5-Amino-6-(5'-phosphoribosylamino)uracil + Ammonia (R03459, EC 3.5.4.26). Catalysed by diaminohydroxyphosphoribosylaminopyrimidine deaminase / 5-amino-6-(5-phosphoribosylamino)uracil reductase: ribD (ABC766_19575).
- 5-Amino-6-(5'-phosphoribosylamino)uracil => 5-Amino-6-(5'-phospho-D-ribitylamino)uracil. 5-Amino-6-(5'-phospho-D-ribitylamino)uracil + NADP+ <=> 5-Amino-6-(5'-phosphoribosylamino)uracil + NADPH + H+ (R03458, EC 1.1.1.193). Catalysed by diaminohydroxyphosphoribosylaminopyrimidine deaminase / 5-amino-6-(5-phosphoribosylamino)uracil reductase: ribD.
- D-Ribulose 5-phosphate => L-3,4-Dihydroxybutan-2-one 4-phosphate. D-Ribulose 5-phosphate <=> L-3,4-Dihydroxybutan-2-one 4-phosphate + Formate (R07281, EC 4.1.99.12). Catalysed by 3,4-dihydroxy 2-butanone 4-phosphate synthase / GTP cyclohydrolase II: ribB.
- 5-Amino-6-(1-D-ribitylamino)uracil + L-3,4-Dihydroxybutan-2-one 4-phosphate => 6,7-Dimethyl-8-(D-ribityl)lumazine. 5-Amino-6-(1-D-ribitylamino)uracil + L-3,4-Dihydroxybutan-2-one 4-phosphate <=> 6,7-Dimethyl-8-(D-ribityl)lumazine + 2 H2O + Orthophosphate (R04457, EC 2.5.1.78). Catalysed by 6,7-dimethyl-8-ribityllumazine synthase: ribH (ABC766_19450).
- Demethylmenaquinol => Menaquinol. Demethylmenaquinol + S-Adenosyl-L-methionine <=> Menaquinol + S-Adenosyl-L-homocysteine (R09736, EC 2.1.1.163). Catalysed by demethylmenaquinone methyltransferase / 2-methoxy-6-polyprenyl-1,4-benzoquinol methylase: ubiE (ABC766_26945).
- 4-Hydroxybenzoate + all-trans-Polyprenyl diphosphate => 4-Hydroxy-3-polyprenylbenzoate. all-trans-Polyprenyl diphosphate + 4-Hydroxybenzoate <=> 4-Hydroxy-3-polyprenylbenzoate + Diphosphate (R05000, EC 2.5.1.39). Catalysed by 4-hydroxybenzoate polyprenyltransferase: ubiA (ABC766_12510).
- 2-Polyprenyl-6-methoxyphenol => 2-Methoxy-6-all-trans-polyprenyl-1,4-benzoquinol. 2-Polyprenyl-6-methoxyphenol + Oxygen <=> 2-Methoxy-6-all-trans-polyprenyl-1,4-benzoquinol + H2O (R12658, EC 1.14.13.-). Catalysed by 2-octaprenyl-6-methoxyphenol hydroxylase: ABC766_00735.
- 2-Methoxy-6-all-trans-polyprenyl-1,4-benzoquinol => 5-Methoxy-2-methyl-3-(all-trans-polyprenyl)benzene-1,4-diol. S-Adenosyl-L-methionine + 2-Methoxy-6-all-trans-polyprenyl-1,4-benzoquinol <=> S-Adenosyl-L-homocysteine + 5-Methoxy-2-methyl-3-(all-trans-polyprenyl)benzene-1,4-diol (R09737, EC 2.1.1.201). Catalysed by demethylmenaquinone methyltransferase / 2-methoxy-6-polyprenyl-1,4-benzoquinol methylase: ubiE.
- Coproporphyrin III => Fe-coproporphyrin III. Fe-coproporphyrin III + 2 H+ <=> Coproporphyrin III + Fe2+ (R11329, EC 4.99.1.9). Catalysed by protoporphyrin/coproporphyrin ferrochelatase: hemH.
- Quinolinate => Nicotinate D-ribonucleotide. Nicotinate D-ribonucleotide + Diphosphate + CO2 <=> Quinolinate + 5-Phospho-alpha-D-ribose 1-diphosphate (R03348, EC 2.4.2.19). Catalysed by nicotinate-nucleotide pyrophosphorylase (carboxylating): nadC (ABC766_12090).
- Glycine => Iminoglycine. Glycine + Oxygen <=> Iminoglycine + Hydrogen peroxide (R07463, EC 1.4.3.19). Catalysed by glycine oxidase: thiO (ABC766_06370).
- Glycine => 5-Aminolevulinate. Succinyl-CoA + Glycine <=> 5-Aminolevulinate + CoA + CO2 (R00830, EC 2.3.1.37). Catalysed by 5-aminolevulinate synthase: hemA (ABC766_21805), hemA (ABC766_31205).
- 7,8-Dihydroneopterin => 6-(Hydroxymethyl)-7,8-dihydropterin. 7,8-Dihydroneopterin <=> Glycolaldehyde + 6-(Hydroxymethyl)-7,8-dihydropterin (R03504, EC 4.1.2.25). Catalysed by 7,8-dihydroneopterin aldolase/epimerase/oxygenase: folB (ABC766_06715).
- 6-(Hydroxymethyl)-7,8-dihydropterin => Dihydropteroate. 6-(Hydroxymethyl)-7,8-dihydropterin + 4-Aminobenzoate <=> Dihydropteroate + H2O (R03066, EC 2.5.1.15). Catalysed by dihydropteroate synthase: folP (ABC766_06710).
- 6-Hydroxymethyl-7,8-dihydropterin diphosphate => Dihydropteroate. 6-Hydroxymethyl-7,8-dihydropterin diphosphate + 4-Aminobenzoate <=> Diphosphate + Dihydropteroate (R03067, EC 2.5.1.15). Catalysed by dihydropteroate synthase: folP.
- D-Glucose 1-phosphate => UDP-glucose. UTP + D-Glucose 1-phosphate <=> Diphosphate + UDP-glucose (R00289, EC 2.7.7.9). Catalysed by UTP--glucose-1-phosphate uridylyltransferase: galU (ABC766_10780).
- L-Gulonate => L-Gulono-1,4-lactone. L-Gulono-1,4-lactone + H2O <=> L-Gulonate (R02933, EC 3.1.1.17). Catalysed by gluconolactonase: ABC766_12225, ABC766_12345.
- O-Phospho-4-hydroxy-L-threonine => 2-Amino-3-oxo-4-phosphonooxybutyrate. O-Phospho-4-hydroxy-L-threonine + NAD+ <=> 2-Amino-3-oxo-4-phosphonooxybutyrate + NADH + H+ (R05681, EC 1.1.1.262). Catalysed by 4-hydroxythreonine-4-phosphate dehydrogenase: pdxA (ABC766_06500).
- 2-Amino-3-oxo-4-phosphonooxybutyrate => 3-Amino-2-oxopropyl phosphate. 2-Amino-3-oxo-4-phosphonooxybutyrate <=> 3-Amino-2-oxopropyl phosphate + CO2 (R07406, EC 1.1.1.262). Catalysed by 4-hydroxythreonine-4-phosphate dehydrogenase: pdxA.
- 3-Amino-2-oxopropyl phosphate => Pyridoxine phosphate. 3-Amino-2-oxopropyl phosphate + 1-Deoxy-D-xylulose 5-phosphate <=> Pyridoxine phosphate + Orthophosphate + 2 H2O (R05838, EC 2.6.99.2). Catalysed by pyridoxine 5-phosphate synthase: ABC766_22065.
- 3-Methyl-2-oxobutanoic acid => 2-Dehydropantoate. 5,10-Methylenetetrahydrofolate + 3-Methyl-2-oxobutanoic acid + H2O <=> Tetrahydrofolate + 2-Dehydropantoate (R01226, EC 2.1.2.11). Catalysed by 3-methyl-2-oxobutanoate hydroxymethyltransferase: panB (ABC766_30570).
- Iminoaspartate => Quinolinate. Quinolinate + 2 H2O + Orthophosphate <=> Iminoaspartate + Glycerone phosphate (R04292, EC 2.5.1.72). Catalysed by quinolinate synthase: nadA (ABC766_12100).
- (R)-Pantoate + beta-Alanine => Pantothenate. ATP + (R)-Pantoate + beta-Alanine <=> AMP + Diphosphate + Pantothenate (R02473, EC 6.3.2.1). Catalysed by pantoate--beta-alanine ligase: panC (ABC766_18300).
- GTP => (8S)-3',8-Cyclo-7,8-dihydroguanosine 5'-triphosphate. GTP + S-Adenosyl-L-methionine + Reduced acceptor <=> (8S)-3',8-Cyclo-7,8-dihydroguanosine 5'-triphosphate + 5'-Deoxyadenosine + L-Methionine + Acceptor (R09394, EC 4.1.99.22). Catalysed by GTP 3',8-cyclase: moaA (ABC766_19880).
- (8S)-3',8-Cyclo-7,8-dihydroguanosine 5'-triphosphate => Precursor Z. (8S)-3',8-Cyclo-7,8-dihydroguanosine 5'-triphosphate + H2O <=> Precursor Z + Diphosphate (R11372, EC 4.6.1.17). Catalysed by cyclic pyranopterin monophosphate synthase: moaC (ABC766_24010).
- Molybdopterin => Adenylated molybdopterin. ATP + Molybdopterin <=> Diphosphate + Adenylated molybdopterin (R09726, EC 2.7.7.75). Catalysed by molybdopterin adenylyltransferase: moaB (ABC766_20970).
- 8-Amino-7-(carboxyamino)nonanoate => Dethiobiotin. 8-Amino-7-(carboxyamino)nonanoate + ATP <=> Dethiobiotin + ADP + Orthophosphate (R12934, EC 6.3.3.3). Catalysed by dethiobiotin synthetase: bioD.
- gamma-L-Glutamyl-L-cysteine => Glutathione. ATP + gamma-L-Glutamyl-L-cysteine + Glycine <=> ADP + Orthophosphate + Glutathione (R00497, EC 6.3.2.3). Catalysed by glutathione synthase: gshB (ABC766_04730).
- 7,8-Dihydroneopterin 3'-triphosphate => 7,8-Dihydroneopterin. 7,8-Dihydroneopterin 3'-triphosphate + 3 H2O <=> 7,8-Dihydroneopterin + 3 Orthophosphate (R04620, EC 3.1.3.1). Catalysed by alkaline phosphatase D: ABC766_15305.
- Chorismate => 4-Amino-4-deoxychorismate. Chorismate + L-Glutamine <=> 4-Amino-4-deoxychorismate + L-Glutamate (R01716, EC 2.6.1.85). Catalysed by para-aminobenzoate synthetase component I: pabB (ABC766_00890).
- Phylloquinone => Phylloquinol. Phylloquinone + NADH + H+ <=> Phylloquinol + NAD+ (R03816, EC 1.6.5.2). Catalysed by NAD(P)H dehydrogenase (quinone): wrbA (ABC766_20240).
- GTP => 7,8-Dihydroneopterin 3'-triphosphate. GTP + H2O <=> 7,8-Dihydroneopterin 3'-triphosphate + Formate (R00424, EC 3.5.4.16). Catalysed by GTP cyclohydrolase IA: folE (ABC766_15290).
- 7,8-Dihydroneopterin 3'-triphosphate => 6-Pyruvoyltetrahydropterin. 7,8-Dihydroneopterin 3'-triphosphate <=> 6-Pyruvoyltetrahydropterin + Triphosphate (R04286, EC 4.2.3.12). Catalysed by 6-pyruvoyltetrahydropterin/6-carboxytetrahydropterin synthase: queD (ABC766_30540).
- Menaquinone => Menaquinol. Menaquinone + H+ + NADH <=> Menaquinol + NAD+ (R02964, EC 1.6.5.2). Catalysed by NAD(P)H dehydrogenase (quinone): wrbA.
- 4-Amino-5-hydroxymethyl-2-methylpyrimidine => 4-Amino-2-methyl-5-(phosphooxymethyl)pyrimidine. ATP + 4-Amino-5-hydroxymethyl-2-methylpyrimidine <=> ADP + 4-Amino-2-methyl-5-(phosphooxymethyl)pyrimidine (R03471, EC 2.7.1.49). Catalysed by hydroxymethylpyrimidine/phosphomethylpyrimidine kinase: thiD.
- Enzyme N6-(dihydrolipoyl)lysine <=> Enzyme N6-(lipoyl)lysine. Enzyme N6-(dihydrolipoyl)lysine + NAD+ <=> Enzyme N6-(lipoyl)lysine + NADH + H+ (R07618, EC 1.8.1.4). Catalysed by dihydrolipoyl dehydrogenase: ABC766_20740.
- Pyridoxal <=> Pyridoxal phosphate. ATP + Pyridoxal <=> ADP + Pyridoxal phosphate (R00174, EC 2.7.1.35). Catalysed by pyridoxine kinase: pdxY (ABC766_03385).
- L-Methionine => S-Adenosyl-L-methionine. Orthophosphate + Diphosphate + S-Adenosyl-L-methionine <=> ATP + L-Methionine + H2O (R00177, EC 2.5.1.6). Catalysed by S-adenosylmethionine synthetase: metK (ABC766_16430).
- Nicotinamide => Nicotinate. Nicotinamide + H2O <=> Nicotinate + Ammonia (R01268, EC 3.5.1.19). Catalysed by nicotinamidase/pyrazinamidase: pncA (ABC766_00815).
- Nicotinate => Nicotinate D-ribonucleotide. Nicotinate D-ribonucleotide + Diphosphate + ADP + Orthophosphate <=> Nicotinate + 5-Phospho-alpha-D-ribose 1-diphosphate + ATP + H2O + H+ (R01724, EC 6.3.4.21). Catalysed by nicotinate phosphoribosyltransferase: pncB (ABC766_29120).
- Cob(I)alamin => Cobamide coenzyme. ATP + Cob(I)alamin <=> Triphosphate + Cobamide coenzyme (R01492, EC 2.5.1.17). Catalysed by cob(I)alamin adenosyltransferase: cobO.
- Pyridoxine <=> Pyridoxine phosphate. ATP + Pyridoxine <=> ADP + Pyridoxine phosphate (R01909, EC 2.7.1.35). Catalysed by pyridoxine kinase: pdxY.
- Reduced FMN => Dimethylbenzimidazole. Reduced FMN + Oxygen <=> Dimethylbenzimidazole + D-Erythrose 4-phosphate + H2O (R09083, EC 1.13.11.79). Catalysed by 5,6-dimethylbenzimidazole synthase: bluB (ABC766_03980).

## Other genes on the map
- folK (ABC766_06720): 2-amino-4-hydroxy-6-hydroxymethyldihydropteridine diphosphokinase [K00950; EC 2.7.6.3]

The pathway described above: Biosynthesis of cofactors - Methylobacterium fujisawaense
KEGG pathway mfuj01240
Class: Pathway map

## Modules complete in this genome
- Adenine ribonucleotide biosynthesis, IMP => ADP,ATP (M00049)
- Coenzyme A biosynthesis, pantothenate => CoA (M00120)
- Biotin biosynthesis, pimeloyl-ACP/CoA => biotin (M00123)
- Lipoic acid biosynthesis, plants and bacteria, octanoyl-ACP => dihydrolipoyl-E2/H (M00881)
